rsol (cdanielmachado/carveme): Lipopolysaccharide Biosynthesis / Recycling
Organism: an organism or community that the file does not name
43 reactions and 34 genes.
The model file names no subsystems; reactions are grouped by the subsystem or pathway that their identifiers have in BiGG, VMH, KEGG or MetaCyc, so a group may be only a fragment of its pathway.

1. KDO(2)-lipid IV A transport via ABC system (periplasm to extracellular)
   ATP [cytosol] + H2O [cytosol] + KDO(2)-lipid IV(A) [periplasm] -> ADP [cytosol] + H+ [cytosol] + Phosphate [cytosol] + KDO(2)-lipid IV(A) [extracellular space]
   Genes: WP_011000370.1 or (WP_011000370.1 and WP_011000371.1 and WP_011002337.1) or (WP_011000370.1 and WP_011002336.1 and WP_011002337.1) or (WP_011000370.1 and WP_011000371.1 and WP_011002336.1 and WP_011002337.1)

2. 3-deoxy -D-manno-octulosonic -acid 8-phosphate synthase, EC 2.5.1.55
   D-Arabinose 5-phosphate + H2O + Phosphoenolpyruvate -> 3-Deoxy-D-manno-octulosonate 8-phosphate + Phosphate  (cytosol)
   Genes: WP_011001077.1

3. 3-deoxy-manno-octulosonate-8-phosphatase, EC 3.1.3.45
   H2O + 3-Deoxy-D-manno-octulosonate 8-phosphate -> 3-Deoxy-D-manno-2-octulosonate + Phosphate  (cytosol)
   Genes: WP_011000373.1

4. 3-deoxy-manno-octulosonate cytidylyltransferase, EC 2.7.7.38
   CTP + 3-Deoxy-D-manno-2-octulosonate -> CMP-3-deoxy-D-manno-octulosonate + Diphosphate  (cytosol)
   Genes: WP_011002447.1

5. 3-deoxy-D-manno-octulosonic acid transferase, EC 2.4.99.12
   CMP-3-deoxy-D-manno-octulosonate + 2,3,2'3'-Tetrakis(beta-hydroxymyristoyl)-D-glucosaminyl-1,6-beta-D-glucosamine 1,4'-bisphosphate -> CMP + H+ + KDO-lipid IV(A)  (cytosol)
   Genes: WP_011000648.1

6. 3-deoxy-D-manno-octulosonic acid transferase, EC 2.4.99.13
   CMP-3-deoxy-D-manno-octulosonate + KDO-lipid IV(A) -> CMP + H+ + KDO(2)-lipid IV(A)  (cytosol)
   Genes: WP_011000648.1

7. Endotoxin Synthesis (lauroyl transferase), EC 2.3.1.241
   Dodecanoyl-ACP (n-C12:0ACP) + KDO(2)-lipid IV(A) -> Acyl carrier protein + KDO(2)-lipid IV(A) with laurate  (cytosol)
   Genes: WP_011000103.1

8. UDP-N-acetylglucosamine acyltransferase, EC 2.3.1.129
   (R)-3-Hydroxytetradecanoyl-[acyl-carrier protein] + UDP-N-acetyl-D-glucosamine <-> Acyl carrier protein + UDP-3-O-(3-hydroxytetradecanoyl)-N-acetylglucosamine  (cytosol)
   Genes: WP_011001365.1 or WP_011004297.1 or (WP_003268817.1 and WP_011001365.1)

9. UDP-3-O-acetylglucosamine deacetylase, EC 3.5.1.108
   H2O + UDP-3-O-(3-hydroxytetradecanoyl)-N-acetylglucosamine -> Acetate + UDP-3-O-(3-hydroxytetradecanoyl)-D-glucosamine  (cytosol)
   Genes: WP_011002743.1

10. UDP-3-O-(3-hydroxymyristoyl)glucosamine acyltransferase, EC 2.3.1.191
   (R)-3-Hydroxytetradecanoyl-[acyl-carrier protein] + UDP-3-O-(3-hydroxytetradecanoyl)-D-glucosamine -> Acyl carrier protein + H+ + UDP-2,3-bis(3-hydroxytetradecanoyl)glucosamine  (cytosol)
   Genes: WP_011001363.1

11. Lipid A disaccaride synthase, EC 2.4.1.182
   2,3-Bis(3-hydroxytetradecanoyl)-beta-D-glucosaminyl 1-phosphate + UDP-2,3-bis(3-hydroxytetradecanoyl)glucosamine -> H+ + Lipid A Disaccharide + UDP  (cytosol)
   Genes: WP_011001366.1

12. Tetraacyldisaccharide 4'kinase, EC 2.7.1.130
   ATP + Lipid A Disaccharide -> ADP + H+ + 2,3,2'3'-Tetrakis(beta-hydroxymyristoyl)-D-glucosaminyl-1,6-beta-D-glucosamine 1,4'-bisphosphate  (cytosol)
   Genes: WP_011002446.1

13. UDP-sugar hydrolase, EC 3.6.1.54
   H2O + UDP-2,3-bis(3-hydroxytetradecanoyl)glucosamine -> 2 H+ + 2,3-Bis(3-hydroxytetradecanoyl)-beta-D-glucosaminyl 1-phosphate + UMP  (cytosol)
   Genes: WP_011001113.1 or WP_011002014.1

14. Endotoxin Synthesis (myristoyl transferase), EC 2.3.1.243
   KDO(2)-lipid IV(A) with laurate + Myristoyl-ACP (n-C14:0ACP) -> Acyl carrier protein + KDO(2)-lipid (A)  (cytosol)

15. Heptosyltransferase I (LPS core synthesis), EC 2.4
   ADP-L-glycero-D-manno-heptose + KDO(2)-lipid (A) -> ADP + H+ + Heptosyl-kdo2-lipidA  (cytosol)
   Genes: WP_011000647.1

16. Heptosyltransferase II (LPS core synthesis), EC 2
   ADP-L-glycero-D-manno-heptose + Heptosyl-kdo2-lipidA -> ADP + H+ + Heptosyl-heptosyl-kdo2-lipidA  (cytosol)
   Genes: WP_011000523.1

17. Glucosyltransferase (LPS core synthesis) (glucosyl-(1->4Hep1)-heptosyl-(1->3)-heptosyl-(1->5)-kdo2-lipidA)
   Heptosyl-heptosyl-kdo2-lipidA + UDPglucose -> H+ + UDP + Glucosyl-heptosyl-heptosyl-kdo2-lipidA  (cytosol)
   Genes: WP_011002130.1

18. Heptosyltransferase (LPS core synthesis) (heptosyl-(1->3Hep2)-glucosyl-(1->4Hep1)-heptosyl-(1->3)-heptosyl-(1->5)-kdo2-lipidA)
   ADP-L-glycero-D-manno-heptose + Glucosyl-heptosyl-heptosyl-kdo2-lipidA -> ADP + H+ + Heptosyl-glucosyl-heptosyl-heptosyl-kdo2-lipidA  (cytosol)

19. Geobacter metallireucens modelified lipid A transport via ABC system (periplasm)
   ATP [cytosol] + H2O [cytosol] + Heptosyl-glucosyl-heptosyl-heptosyl-kdo2-lipidA [cytosol] -> ADP [cytosol] + H+ [cytosol] + Phosphate [cytosol] + Heptosyl-glucosyl-heptosyl-heptosyl-kdo2-lipidA [periplasm]
   Genes: WP_011001747.1

20. 4-amino-4-deoxy-L-arabinotransferase (LPS lipid A modification, periplasmic face of membrane))
   Undecaprenyl phosphate-4-amino-4-deoxy-L-arabinose + Heptosyl-glucosyl-heptosyl-heptosyl-kdo2-lipidA -> Undecaprenyl phosphate + 4-Amino-4-deoxy-L-arabinose modified core oligosaccharide lipid A (G. metallireducens, variant 1)  (periplasm)
   Genes: WP_011001273.1

21. G. metallireducens core lipid A transport via ABC system (periplasm to extracellular)
   ATP [cytosol] + H2O [cytosol] + 4-Amino-4-deoxy-L-arabinose modified core oligosaccharide lipid A (G. metallireducens, variant 1) [periplasm] -> ADP [cytosol] + H+ [cytosol] + Phosphate [cytosol] + 4-Amino-4-deoxy-L-arabinose modified core oligosaccharide lipid A (G. metallireducens, variant 1) [extracellular space]
   Genes: WP_011000370.1

22. Undecaprenyl phosphate transport (cytoplasm to periplasm)
   Undecaprenyl phosphate [periplasm] -> Undecaprenyl phosphate [cytosol]

23. Galactosyltransferase LPS O antigen biosynthesis
   Undecaprenyl phosphate + UDPgalactose -> UMP + Undecaprenyl-diphosphate-galactose  (cytosol)

24. Rhamnosyl transferase LPS O antigen biosynthesis
   DTDP-L-rhamnose + Undecaprenyl-diphosphate-galactose -> DTDP + H+ + Undecaprenyl-diphosphate-galactose-rhamnose  (cytosol)

25. Mannosyl transferase LPS O antigen biosynthesis
   GDP-D-mannose + Undecaprenyl-diphosphate-galactose-rhamnose -> GDP + H+ + Undecaprenyl-diphosphate-galactose-rhamnose-mannose  (cytosol)

26. Abequosyl transferase LPS O antigen biosynthesis
   Undecaprenyl-diphosphate-galactose-rhamnose-mannose + CDP-abequose -> CDP + H+ + Undecaprenyl diphosphate galactose-rhamnose-mannose-abequose  (cytosol)

27. Undecaprenyl phosphate-L-Ara4FN transferase
   Undecaprenyl phosphate + Uridine 5''-diphospho-{beta}-4-deoxy-4-formamido-L-arabinose -> Undecaprenyl phosphate-4-amino-4-formyl-L-arabinose + UDP  (cytosol)
   Genes: WP_011001270.1

28. Undecaprenyl phosphate-L-Ara4FN formylase
   H2O + Undecaprenyl phosphate-4-amino-4-formyl-L-arabinose -> Formate + Undecaprenyl phosphate-4-amino-4-deoxy-L-arabinose  (cytosol)
   Genes: WP_011001267.1

29. Transport (cytoplasm to periplasm)
   Undecaprenyl phosphate-4-amino-4-deoxy-L-arabinose [cytosol] -> Undecaprenyl phosphate-4-amino-4-deoxy-L-arabinose [periplasm]
   Genes: WP_011001272.1

30. Lipid A transport via ABC system (periplasm)
   ATP [cytosol] + H2O [cytosol] + KDO(2)-lipid (A) [cytosol] -> ADP [cytosol] + H+ [cytosol] + Phosphate [cytosol] + KDO(2)-lipid (A) [periplasm]
   Genes: WP_011001747.1 or WP_011002128.1

31. Lipid A transport via ABC system (periplasm to extracellular)
   ATP [cytosol] + H2O [cytosol] + KDO(2)-lipid (A) [periplasm] -> ADP [cytosol] + H+ [cytosol] + Phosphate [cytosol] + KDO(2)-lipid (A) [extracellular space]
   Genes: WP_011000370.1 or (WP_011000370.1 and WP_011000371.1 and WP_011002337.1) or (WP_011000370.1 and WP_011002336.1 and WP_011002337.1) or (WP_011000370.1 and WP_011000371.1 and WP_011002336.1 and WP_011002337.1)

32. Endotoxin Synthesis (palmitoleoyl ACP)
   Cis-hexadec-9-enoyl-[acyl-carrier protein] (n-C16:1) + KDO(2)-lipid IV(A) -> Acyl carrier protein + KDO(2)-lipid IV(A) with palmitoleoyl  (cytosol)
   Genes: WP_011000103.1

33. Endotoxin Synthesis (myristoyl transferase)
   KDO(2)-lipid IV(A) with palmitoleoyl + Myristoyl-ACP (n-C14:0ACP) -> Acyl carrier protein + Cold adapted KDO(2)-lipid (A)  (cytosol)

34. Lipid (cold) A transport via ABC system (periplasm)
   ATP [cytosol] + H2O [cytosol] + Cold adapted KDO(2)-lipid (A) [cytosol] -> ADP [cytosol] + H+ [cytosol] + Phosphate [cytosol] + Cold adapted KDO(2)-lipid (A) [periplasm]
   Genes: WP_011002128.1

35. Cold lipid A transport via ABC system (periplasm to extracellular)
   ATP [cytosol] + H2O [cytosol] + Cold adapted KDO(2)-lipid (A) [periplasm] -> ADP [cytosol] + H+ [cytosol] + Phosphate [cytosol] + Cold adapted KDO(2)-lipid (A) [extracellular space]
   Genes: (WP_011000370.1 and WP_011000371.1 and WP_011002337.1) or (WP_011000370.1 and WP_011002336.1 and WP_011002337.1) or (WP_011000370.1 and WP_011000371.1 and WP_011002336.1 and WP_011002337.1)

36. Sedoheptulose 7-phosphate isomerase, EC 5.3.1.28
   Sedoheptulose 7-phosphate -> D-Glycero-D-manno-heptose 7-phosphate  (cytosol)
   Genes: WP_011004802.1

37. D-glycero-D-manno-heptose 7-phosphate kinase
   ATP + D-Glycero-D-manno-heptose 7-phosphate -> ADP + D-Glycero-D-manno-heptose 1,7-bisphosphate + H+  (cytosol)
   Genes: WP_011000273.1 or WP_049842162.1

38. D-glycero-D-manno-heptose 1,7-bisphosphate phosphatase
   D-Glycero-D-manno-heptose 1,7-bisphosphate + H2O -> D-Glycero-D-manno-heptose 1-phosphate + Phosphate  (cytosol)

39. D-glycero-D-manno-hepose 1-phosphate adenyltransferase, EC 2.7.7.70
   ATP + D-Glycero-D-manno-heptose 1-phosphate + H+ -> ADP-D-glycero-D-manno-heptose + Diphosphate  (cytosol)
   Genes: WP_011000273.1 or WP_049842162.1

40. ADP-D-glycero-D-manno-heptose epimerase, EC 5.1.3.20
   ADP-D-glycero-D-manno-heptose -> ADP-L-glycero-D-manno-heptose  (cytosol)
   Genes: WP_011000867.1

41. UDP-glucuronate C-4'' decarboxylase, EC 1.1.1.305
   NAD+ + UDP-D-glucuronate -> CO2 + NADH + UDP-4-keto-pyranose  (cytosol)
   Genes: WP_011001268.1

42. UDP-4''-ketopentose:UDP-4-amino-4-deoxy-L-arabinose aminotransferase, EC 2.6.1.87
   L-Glutamate + UDP-4-keto-pyranose <-> 2-Oxoglutarate + Uridine 5''-diphospho-{beta}-4-deoxy-4-amino-L-arabinose  (cytosol)
   Genes: WP_011001271.1

43. UDP-L-Ara4N formyltransferase, EC 2.1.2.13
   10-Formyltetrahydrofolate + Uridine 5''-diphospho-{beta}-4-deoxy-4-amino-L-arabinose -> H+ + 5,6,7,8-Tetrahydrofolate + Uridine 5''-diphospho-{beta}-4-deoxy-4-formamido-L-arabinose  (cytosol)
   Genes: WP_011001269.1

Genes: WP_011000867.1, WP_011000370.1, WP_011000371.1, WP_011002337.1, WP_011002336.1, WP_011000103.1, WP_011002130.1, WP_011001747.1, WP_011000273.1, WP_049842162.1, WP_011000647.1, WP_011000523.1, WP_011002447.1, WP_011000373.1, WP_011001077.1, WP_011001273.1, WP_011002128.1, WP_011001366.1, WP_011000648.1, WP_011004802.1, WP_011002446.1, WP_011001363.1, WP_011001365.1, WP_011004297.1, WP_003268817.1, WP_011001268.1, WP_011001271.1, WP_011002743.1, WP_011001269.1, WP_011001272.1, WP_011001267.1, WP_011001270.1, WP_011001113.1, WP_011002014.1